EMBL GEMs Colibacter massiliensis Marseille P2911: Pyruvate metabolism
Organism: Colibacter massiliensis Marseille P2911
9 reactions and 11 genes.
The model file names no subsystems; reactions are grouped by the subsystem or pathway that their identifiers have in BiGG, VMH, KEGG or MetaCyc, so a group may be only a fragment of its pathway.

reaction | equation | compartment | EC | gene rule | PMID
Acetate kinase | Acetate + ATP ⇌ Acetyl phosphate + ADP | cytosol | 2.7.2.15 | WP_075572217.1 | -
Phosphotransacetylase | Acetyl-CoA + Phosphate ⇌ Acetyl phosphate + CoA | cytosol | 2.3.1.8 | WP_075573294.1 | -
Alcohol dehydrogenase (ethanol) | Ethanol + NAD+ ⇌ Acetaldehyde + H+ + NADH | cytosol | 1.1.1.71 | WP_075573133.1 | -
Acetaldehyde dehydrogenase (acetylating) | Acetaldehyde + CoA + NAD+ ⇌ Acetyl-CoA + H+ + NADH | cytosol | 1.2.1.10 | WP_075573145.1 | -
Aldose reductase (acetol) | Acetol + H+ + NADPH → (S)-Propane-1,2-diol + NADP+ | cytosol | - | - | -
Lactate racemase | L-Lactate ⇌ D-Lactate | cytosol | 5.1.2.1 | WP_075571994.1 | -
D-lactate dehydrogenase | D-Lactate + NAD+ ⇌ H+ + NADH + Pyruvate | cytosol | 1.1.1.28 | WP_075573207.1 | -
Pyruvate formate lyase | CoA + Pyruvate → Acetyl-CoA + Formate | cytosol | 2.3.1.54 | WP_075572649.1 or (WP_075572649.1 and WP_075572650.1) or (WP_075573134.1 and WP_075573389.1) | -
Oxaloacetate decarboxylase | H+ + Oxaloacetate → CO2 + Pyruvate | cytosol | 4.1.1.3 | WP_075571940.1 | -